Ec_iJR904 (JFYamagishi/yamagishi-hatakeyama-2023): Oxidative Phosphorylation
Organism: Escherichia coli str. K-12 substr. MG1655
38 reactions and 77 genes.

- ADP [cytosol] + Phosphate [cytosol] + 4 H [extra_organism] <-> ATP [cytosol] + 3 H [cytosol] + H2O [cytosol]. ATP synthase four protons for one ATP (EC 3.6.3.14), encoded by (atpF [b3736] and atpE [b3737] and atpB [b3738]) and (atpC [b3731] and atpD [b3732] and atpG [b3733] and atpA [b3734] and atpH [b3735]) and atpI [b3739].
- gamma butyrobetainyl CoA + L Carnitine <-> L Carnitinyl CoA + gamma butyrobetaine in the cytosol. gamma butyrobetainyl CoA carnitine CoA transferase (EC 2.8.3.21), encoded by caiB [b0038].
- L Carnitine + crotonobetainyl CoA <-> L Carnitinyl CoA + crotonobetaine in the cytosol. crotonobetainyl CoA carnitine CoA transferase (EC 2.8.3.21), encoded by caiB [b0038].
- L Carnitinyl CoA <-> crotonobetainyl CoA + H2O in the cytosol. Carnityl CoA dehydratse (EC 4.2.1.149), encoded by caiD [b0036].
- 2 H [cytosol] + 0.5 O2 [cytosol] + Ubiquinol 8 [cytosol] -> H2O [cytosol] + Ubiquinone 8 [cytosol] + 2 H [extra_organism]. cytochrome oxidase bd ubiquinol 8 2 protons, encoded by cydA [b0733] and cydB [b0734].
- 2.5 H [cytosol] + 0.5 O2 [cytosol] + Ubiquinol 8 [cytosol] -> H2O [cytosol] + Ubiquinone 8 [cytosol] + 2.5 H [extra_organism]. cytochrome oxidase bo3 ubiquinol 8 25 protons, encoded by cyoD [b0429] and cyoC [b0430] and cyoB [b0431] and cyoA [b0432].
- Formate [cytosol] + 3 H [cytosol] + Ubiquinone 8 [cytosol] -> CO2 [cytosol] + Ubiquinol 8 [cytosol] + 2 H [extra_organism]. formate dehydrogenase quinone 8 2 protons (EC 1.2.2.1), encoded by (fdnG [b1474] and fdnH [b1475] and fdnI [b1476]) or (fdoI [b3892] and fdoH [b3893] and fdoG [b3894]) or fdhF [b4079].
- Glycerol 3 phosphate + Ubiquinone 8 -> Dihydroxyacetone phosphate + Ubiquinol 8 in the cytosol. glycerol 3 phosphate dehydrogenase ubiquinone 8 (EC 1.1.99.5), encoded by (glpA [b2241] and glpB [b2242] and glpC [b2243]) or glpD [b3426].
- Ubiquinone 8 [cytosol] + D Glucose [extra_organism] + H2O [extra_organism] -> Ubiquinol 8 [cytosol] + D Gluconate [extra_organism] + H [extra_organism]. Glucose dehydrogenase ubiquinone 8 as acceptor, encoded by gcd [b0124].
- 2 H [cytosol] + H2 [cytosol] + Ubiquinone 8 [cytosol] -> Ubiquinol 8 [cytosol] + 2 H [extra_organism]. hydrogenase ubiquinone 8 2 protons (EC 1.18.99.1), encoded by (hyaA [b0972] and hyaB [b0973] and hyaC [b0974]) or (hybC [b2994] and hybO [b2997]) or (hycG [b2719] and hycF [b2720] and hycE [b2721] and hycD [b2722] and hycC [b2723] and hycB [b2724]).
- D Lactate + Ubiquinone 8 -> Pyruvate + Ubiquinol 8 in the cytosol. D lactate dehydrogenase (EC 1.1.2.4), encoded by dld [b2133].
- H2O + Pyruvate + Ubiquinone 8 -> Acetate + CO2 + Ubiquinol 8 in the cytosol. pyruvate oxidase (EC 1.2.2.2), encoded by poxB [b0871].
- H + Nicotinamide adenine dinucleotide reduced + Ubiquinone 8 -> NAD+ + Ubiquinol 8 in the cytosol. NADH dehydrogenase ubiquinone 8 (EC 1.6.5.3), encoded by ndh [b1109].
- 4.5 H [cytosol] + Nicotinamide adenine dinucleotide reduced [cytosol] + Ubiquinone 8 [cytosol] -> NAD+ [cytosol] + Ubiquinol 8 [cytosol] + 3.5 H [extra_organism]. NADH dehydrogenase ubiquinone 8 35 protons (EC 1.6.5.3), encoded by nuoN [b2276] and nuoM [b2277] and nuoL [b2278] and nuoK [b2279] and nuoJ [b2280] and nuoI [b2281] and nuoH [b2282] and nuoG [b2283] and nuoF [b2284] and nuoE [b2285] and nuoC [b2286] and nuoB [b2287] and nuoA [b2288].
- NAD+ + Nicotinamide adenine dinucleotide phosphate reduced -> Nicotinamide adenine dinucleotide reduced + NADP+ in the cytosol. NAD transhydrogenase (EC 1.6.1.1, 1.6.1.2, 1.6.1.3), encoded by (pntB [b1602] and pntA [b1603]) or sthA [b3962].
- 2 H [cytosol] + Nitrate [cytosol] + Ubiquinol 8 [cytosol] -> H2O [cytosol] + Nitrite [cytosol] + Ubiquinone 8 [cytosol] + 2 H [extra_organism]. Nitrate reductase Ubiquinol 8 (EC 1.7.99.4), encoded by narG [b1224] and narH [b1225] and narJ [b1226] and narI [b1227].
- 5 H + 3 Nicotinamide adenine dinucleotide reduced + Nitrite -> 2 H2O + 3 NAD+ + Ammonium in the cytosol. nitrite Reductase NADH (EC 1.7.1.15, 1.7.1.4), encoded by nirB [b3365] and nirD [b3366].
- FADH2 + Ubiquinone 8 <-> FAD + Ubiquinol 8 in the cytosol. succinate dehyrdogenase, encoded by sdhC [b0721] and sdhD [b0722] and sdhA [b0723] and sdhB [b0724].
- Nicotinamide adenine dinucleotide reduced [cytosol] + NADP+ [cytosol] + 2 H [extra_organism] -> 2 H [cytosol] + NAD+ [cytosol] + Nicotinamide adenine dinucleotide phosphate reduced [cytosol]. NAD P transhydrogenase (EC 1.6.1.1), encoded by pntB [b1602] and pntA [b1603].
- H + Nicotinamide adenine dinucleotide phosphate reduced + Oxidized thioredoxin -> NADP+ + Reduced thioredoxin in the cytosol. thioredoxin reductase NADPH (EC 1.8.1.9), encoded by trxB [b0888].
- Dimethyl sulfoxide + Menaquinol 8 -> Dimethyl sulfide + H2O + Menaquinone 8 in the cytosol. Dimethyl sulfoxide reductase Menaquinol 8, encoded by dmsA [b0894] and dmsB [b0895] and dmsC [b0896].
- Formate [cytosol] + 3 H [cytosol] + Menaquinone 8 [cytosol] -> CO2 [cytosol] + Menaquinol 8 [cytosol] + 2 H [extra_organism]. Formate Dehydrogenase menaquinone 8 2 protons (EC 1.2.2.1), encoded by (fdoI [b3892] and fdoH [b3893] and fdoG [b3894]) or (fdnG [b1474] and fdnH [b1475] and fdnI [b1476]).
- Menaquinol 8 [cytosol] + Dimethyl sulfoxide [extra_organism] -> Menaquinone 8 [cytosol] + Dimethyl sulfide [extra_organism] + H2O [extra_organism]. Dimethyl sulfoxide reductase Menaquinol 8, encoded by torY [b1873] and torZ [b1872].
- Glycerol 3 phosphate + Menaquinone 8 -> Dihydroxyacetone phosphate + Menaquinol 8 in the cytosol. glycerol 3 phosphate dehydrogenase menaquinone 8 (EC 1.1.99.5), encoded by glpA [b2241] and glpB [b2242] and glpC [b2243].
- 2 H [cytosol] + Menaquinol 8 [cytosol] + Nitrate [cytosol] -> H2O [cytosol] + Menaquinone 8 [cytosol] + Nitrite [cytosol] + 2 H [extra_organism]. Nitrate reductase Menaquinol 8, encoded by narG [b1224] and narH [b1225] and narJ [b1226] and narI [b1227].
- 2 H [cytosol] + H2 [cytosol] + Menaquinone 8 [cytosol] -> Menaquinol 8 [cytosol] + 2 H [extra_organism]. Hydrogenase menaquinone8 2 protons (EC 1.18.99.1), encoded by (hybC [b2994] and hybO [b2997]) or (hyaA [b0972] and hyaB [b0973] and hyaC [b0974]).
- H + Menaquinol 8 + Trimethylamine N oxide -> H2O + Menaquinone 8 + trimethylamine in the cytosol. Trimethylamine N oxide reductase menaquinol 8, encoded by dmsA [b0894] and dmsB [b0895] and dmsC [b0896].
- H + Menaquinone 8 + Nicotinamide adenine dinucleotide reduced -> Menaquinol 8 + NAD+ in the cytosol. NADH dehydrogenase menaquinone 8 0 protons (EC 1.6.5.3), encoded by ndh [b1109].
- Menaquinol 8 [cytosol] + H [extra_organism] + Trimethylamine N oxide [extra_organism] -> Menaquinone 8 [cytosol] + H2O [extra_organism] + trimethylamine [extra_organism]. Trimethylamine N oxide reductase menaquinol 8, encoded by (torA [b0997] and torC [b0996]) or (torY [b1873] and torZ [b1872]).
- 3 H [cytosol] + Menaquinone 8 [cytosol] + Nicotinamide adenine dinucleotide reduced [cytosol] -> Menaquinol 8 [cytosol] + NAD+ [cytosol] + 2 H [extra_organism]. NADH dehydrogenase menaquinone 8 2 protons (EC 1.6.5.3), encoded by nuoN [b2276] and nuoM [b2277] and nuoL [b2278] and nuoK [b2279] and nuoJ [b2280] and nuoI [b2281] and nuoH [b2282] and nuoG [b2283] and nuoF [b2284] and nuoE [b2285] and nuoC [b2286] and nuoB [b2287] and nuoA [b2288].
- 2 Demethylmenaquinol 8 + Dimethyl sulfoxide -> 2 Demethylmenaquinone 8 + Dimethyl sulfide + H2O in the cytosol. Dimethyl sulfoxide reductase Demethylmenaquinol 8, encoded by dmsA [b0894] and dmsB [b0895] and dmsC [b0896].
- 2 Demethylmenaquinone 8 + Glycerol 3 phosphate -> 2 Demethylmenaquinol 8 + Dihydroxyacetone phosphate in the cytosol. glycerol 3 phosphate dehydrogenase demethylmenaquinone 8 (EC 1.1.99.5), encoded by glpA [b2241] and glpB [b2242] and glpC [b2243].
- 2 Demethylmenaquinol 8 [cytosol] + Dimethyl sulfoxide [extra_organism] -> 2 Demethylmenaquinone 8 [cytosol] + Dimethyl sulfide [extra_organism] + H2O [extra_organism]. Dimethyl sulfoxide reductase Demethylmenaquinol 8, encoded by torY [b1873] and torZ [b1872].
- 2 Demethylmenaquinone 8 [cytosol] + 2 H [cytosol] + H2 [cytosol] -> 2 Demethylmenaquinol 8 [cytosol] + 2 H [extra_organism]. Hydrogenase Demethylmenaquinone 8 2 protons (EC 1.18.99.1), encoded by (hyaA [b0972] and hyaB [b0973] and hyaC [b0974]) or (hybC [b2994] and hybO [b2997]).
- 2 Demethylmenaquinol 8 + H + Trimethylamine N oxide -> 2 Demethylmenaquinone 8 + H2O + trimethylamine in the cytosol. Trimethylamine N oxide reductase demethylmenaquinol 8, encoded by dmsA [b0894] and dmsB [b0895] and dmsC [b0896].
- 2 Demethylmenaquinone 8 [cytosol] + 3.8 H [cytosol] + Nicotinamide adenine dinucleotide reduced [cytosol] -> 2 Demethylmenaquinol 8 [cytosol] + NAD+ [cytosol] + 2.8 H [extra_organism]. NADH dehydrogenase demethylmenaquinone 8 28 protons (EC 1.6.5.3), encoded by nuoN [b2276] and nuoM [b2277] and nuoL [b2278] and nuoK [b2279] and nuoJ [b2280] and nuoI [b2281] and nuoH [b2282] and nuoG [b2283] and nuoF [b2284] and nuoE [b2285] and nuoC [b2286] and nuoB [b2287] and nuoA [b2288].
- 2 Demethylmenaquinol 8 [cytosol] + H [extra_organism] + Trimethylamine N oxide [extra_organism] -> 2 Demethylmenaquinone 8 [cytosol] + H2O [extra_organism] + trimethylamine [extra_organism]. Trimethylamine N oxide reductase demethylmenaquinol 8, encoded by (torA [b0997] and torC [b0996]) or (torY [b1873] and torZ [b1872]).
- 2 Demethylmenaquinone 8 + H + Nicotinamide adenine dinucleotide reduced -> 2 Demethylmenaquinol 8 + NAD+ in the cytosol. NADH dehydrogenase demethylmenaquinone 8 0 protons (EC 1.6.5.3), encoded by ndh [b1109].